Organism: Bacteroides massiliensis
Category: Metabolite Pathway / Metabolic
Propagated by homology from SMP0000807

## Description
Fructose metabolism begins with the transport of beta-D-glucose 6-phosphate through a glucose PTS permease. This compound is isomerized by a glucose-6-phosphate isomerase resulting in fructose 6-phosphate. This compound can be phosphorylated by two different enzymes: a pyridoxal phosphatase/fructose 1,6-bisphosphatase or an ATP-driven 6-phosphofructokinase-1, resulting in fructose 1,6-biphosphate. This compound can either react with a fructose bisphosphate aldolase class 1 resulting in D-glyceraldehyde 3-phosphate and dihydroxyacetone phosphate or through a fructose biphosphate aldolase class 2 resulting in D-glyceraldehyde 3-phosphate. This compound can then either react in a reversible triosephosphate isomerase resulting in dihydroxyacetone phosphate or react with a phosphate through an NAD-dependent glyceraldehyde 3-phosphate dehydrogenase resulting in glyceric acid 1,3-biphosphate. This compound is dephosphorylated by a phosphoglycerate kinase resulting in 3-phosphoglyceric acid. This compound, in turn, can either react with a 2,3-bisphosphoglycerate-independent phosphoglycerate mutase or a 2,3-bisphosphoglycerate-independent phosphoglycerate mutase resulting in 2-phospho-D-glyceric acid. This compound interacts with an enolase resulting in a phosphoenolpyruvic acid and water. Phosphoenolpyruvic acid can react either through an AMP-driven phosphoenoylpyruvate synthase or an ADP-driven pyruvate kinase protein complex resulting in pyruvic acid. The pyruvic acid reacts with CoA through an NAD-driven pyruvate dehydrogenase complex resulting in carbon dioxide and an acetyl-CoA which gets incorporated into the TCA cycle pathway.

Pathway: Glycolysis and Pyruvate Dehydrogenase (SMP0511097, PW537813)